One subsystem of TBE6-bin-01 (celawson87/reverseEcology), a genome-scale metabolic model of an organism or community that the file does not name: 9 reactions and 7 genes.
The model file names no subsystems; reactions are grouped by the subsystem or pathway that their identifiers have in BiGG, VMH, KEGG or MetaCyc, so a group may be only a fragment of its pathway.

1. 5-Hydroxykynurenamine decarboxy-lyase, EC 4.1.1.28
   CO2 + 5-Hydroxykynurenamine <=> H+ + 5-Hydroxykynurenine  (cytosol)
   Genes: TBE6-bin-01_CDS_2629 or TBE6-bin-01_CDS_1251

2. 3-Hydroxy-L-kynurenine hydrolase, EC 3.7.1.3
   H2O + 3-Hydroxy-L-kynurenine => L-Alanine + H+ + 3-Hydroxyanthranilate  (cytosol)
   Genes: TBE6-bin-01_CDS_1709

3. Hydorogen-peroxide:hydrogen-peroxide oxidoreductase, EC 1.11.1.21, 1.11.1.6
   4 O2 + 2 3-Hydroxyanthranilate <=> 2 H2O2 + 2 H+ + 2 O2- + Cinnavalininate  (cytosol)
   Genes: TBE6-bin-01_CDS_2623

4. L-Tryptophan decarboxy-lyase, EC 4.1.1.105, 4.1.1.28
   L-Tryptophan + H+ => CO2 + Tryptamine  (cytosol)
   Genes: TBE6-bin-01_CDS_1686 or (TBE6-bin-01_CDS_2629 or TBE6-bin-01_CDS_1251)

5. rxn03366, EC 1.2.1.-
   H2O + NADP + 5-(2'-Formylethyl)-4,6-dihydroxypicolinate <=> NADPH + 2 H+ + 5-(2'-Carboxyethyl)-4,6-dihydroxypicolinate  (cytosol)
   Genes: TBE6-bin-01_CDS_2374

6. rxn03365, EC 1.2.1.-
   H2O + NAD + 5-(2'-Formylethyl)-4,6-dihydroxypicolinate <=> NADH + 2 H+ + 5-(2'-Carboxyethyl)-4,6-dihydroxypicolinate  (cytosol)
   Genes: TBE6-bin-01_CDS_2374

7. 3 indol 3 ylpyruvate carboxy lyase 2 indol 3 ylacetaldehyde forming, EC 4.1.1.43, 4.1.1.74
   H+ + Indolepyruvate => CO2 + Indoleacetaldehyde  (cytosol)
   Genes: TBE6-bin-01_CDS_1686

8. 5-Hydroxy-L-tryptophan decarboxy-lyase, EC 4.1.1.28
   H+ + 5-Hydroxy-L-tryptophan <=> CO2 + Serotonin  (cytosol)
   Genes: TBE6-bin-01_CDS_2629 or TBE6-bin-01_CDS_1251

9. L-tryptophan:oxygen 2,3-oxidoreductase (decyclizing), EC 1.13.11.11, 1.13.11.52
   O2 + L-Tryptophan => N-Formylkynurenine  (cytosol)
   Genes: TBE6-bin-01_CDS_1708 or TBE6-bin-01_CDS_1708

Subsystem: Tryptophan metabolism